S1SBMLmodel (Benjamin-Reyes-S/MitoCore-curation-workflow): genome-scale metabolic model of Homo sapiens
File MitoCore_aligned_to_Human1_calibrated_MA.xml in the GitHub repository Benjamin-Reyes-S/MitoCore-curation-workflow.
This metabolic network is based on Recon 2 identifiers (https: //vmh.uni.lu). KEGG Ids can be found in the annotation.

The model has 1582 reactions, 941 metabolites and 597 genes. Metabolites by compartment: sMOMENT 497, cytosol 197, mitochondrion 175, external 70, extracellular space 1, autoPACMEN 1.

Subsystems (reactions, genes):
- Exchange and demand reactions: 569, 0
- FA metabolism: 96, 23
- FA synthesis - cytosolic: 69, 8
- Mitochondrial transporters - characterised: 57, 30
- Mitochondrial transporters - uncharacterised: 36, 31
- Glycolysis/gluconeogenesis: 36, 21
- Cytosolic misc: 28, 22
- TCA cycle periphery: 27, 27
- Cardiolipin synthesis: 26, 35
- TCA cycle: 26, 19
- Carnitine shuttle: 25, 17
- ROS defense: 25, 17
- Pentose phosphate pathway: 23, 11
- Cysteine degradation II: 22, 8
- Boundary Conditions - Biomarkers: 21, 19
- Boundary Conditions - Misc: 21, 13
- Folate mitochondrial: 19, 8
- Boundary conditions - nonessential amino acids: 18, 14
- Alcohol metabolism: 17, 22
- Valine degradation: 17, 12
- Mitochondrial transport - diffusion / artificial: 14, 11
- Serine and glycine biosynthesis: 14, 7
- Malate aspartate shuttle: 13, 7
- Arginine degradation: 13, 14
- Glycine degradation: 13, 9
- Isoleucine degradation: 13, 13
- Tryptophan Metabolism: 12, 9
- Ornithine degradation (cytosolic): 12, 9
- Folate cytosolic: 12, 7
- Haem Synthesis: 12, 11
- Fatty acid elongation in mitochondria: 12, 10
- Methionine degradation: 11, 9
- Tyrosine degradation: 11, 8
- Boundary conditions - core: 11, 7
- Leucine degradation: 11, 11
- Lysine degradation (L-pipecolate pathway): 9, 4
- Boundary conditions - essential amino acids: 9, 12
- Propanoate metabolism: 9, 8
- Lysine degradation (saccharopine pathway): 8, 4
- Electron transport chain CV: 8, 21
- Ketone bodies - degradation: 8, 4
- Glycine cleavage system (GCS): 8, 4
- Cysteine degradation I: 7, 5
- Glycolysis: 7, 10
- Threonine and Methionine degradation: 7, 8
- Boundary conditions - alternative fuels: 6, 5
- Haem Degradation: 6, 4
- Proline synthesis: 5, 4
- Histidine degradation: 5, 4
- Purine Nucleotide Cycle: 5, 7
- Urea Cycle: 5, 4
- Glycerol phosphate shuttle: 5, 3
- Glutathione degradation: 5, 9
- GABA shunt: 4, 4
- Beta-alanine degradation: 4, 2
- Propanoate synthesis: 4, 3
- Tryptophan / Lysine Metabolism: 4, 5
- Glutamate degradation/synthesis: 4, 2
- Glutamate degradation/synthesis - cytosolic: 4, 2
- Creatine ATP buffer: 4, 5
- Electron transport chain CIII: 4, 12
- Reductive carboxylation: 4, 2
- FA and ketone body metabolism / Ketogenesis: 4, 2
- Gluconeogenesis: 3, 4
- Methionine and Serine degradation: 3, 2
- Phenylalanine degradation: 3, 2
- Mitochondrial transport - lipids: 3, 13
- Boundary Conditions - Lipids: 3, 0
- Glutathione synthesis: 3, 3
- Threonine degradation: 2, 9
- Citrulline biosynthesis: 2, 2
- NOS Signalling: 2, 3
- Ketogenesis / Leucine degradation: 2, 2
- Glutamine degradation: 2, 2
- Glutamine degradation - cytosolic: 2, 2
- Asparagine degradation: 2, 2
- Proline degradation/synthesis: 2, 1
- Ornithine degradation: 2, 1
- Electron transport chain CI: 2, 45
- Electron transport chain CII: 2, 3
- Objective Function - ATP: 1, 0
- Objective Function - Heme: 1, 0
- Objective Function - Lipid synthesis: 1, 0
- Objective Function - Protein Synthesis: 1, 0
- Electron transport chain CIV: 1, 19
- Reductive carboxylation / Acetyl-CoA production for biosynthesis: 1, 1
- Butanoate metabolism: 1, 7
- Ketogenesis: 1, 2
- Cysteine degradation III: 1, 1
- Proline degradation: 1, 2
- GABA shunt - transport: 1, 0
- Serine degradation: 1, 3
- Asparagine synthesis: 1, 1
- Beta-alanine synthesis: 1, 3
- Acetate production: 1, 1
- Reactions with no subsystem: 1, 0
- Proline / ornithine degradation: 1, 1
- Glutamine synthesis: 1, 1